Transport, solvent extrusion in an organism or community that the file does not name
Subsystem of SRR9220139.asm1 (Gibbons-Lab/2021_microbiome_course_data), a genome-scale metabolic model of an organism or community that the file does not name. It holds 18 reactions and 10 genes.
The model file names no subsystems; reactions are grouped by the subsystem or pathway that their identifiers have in BiGG, VMH, KEGG or MetaCyc, so a group may be only a fragment of its pathway.

1. Ampicilin  transport out via proton antiport TtgABC system  cytoplasmexternal (APCt5)
   Ampicillin [cytosol] + H+ [periplasm] → Ampicillin [extracellular space] + H+ [cytosol]
   Genes: (k141_206_10 and k141_215_17 and k141_215_18) or (k141_88_28 and k141_88_29 and k141_88_30)

2. Ampicilin  transport out via proton antiport TtgABC system  periplasmexternal (APCt6)
   Ampicillin [periplasm] + H+ [periplasm] → Ampicillin [extracellular space] + H+ [cytosol]
   Genes: (k141_206_10 and k141_215_17 and k141_215_18) or (k141_88_28 and k141_88_29 and k141_88_30)

3. Chloramphenicol extrusion (CMt2ex)
   Chloramphenicol [cytosol] + H+ [periplasm] → Chloramphenicol [extracellular space] + H+ [cytosol]
   Genes: (k141_206_10 and k141_215_17 and k141_215_18) or (k141_88_28 and k141_88_29 and k141_88_30)

4. Chloramphenicol extrusion via ABC system (CMtexabc)
   ATP [cytosol] + Chloramphenicol [cytosol] + H2O [cytosol] → ADP [cytosol] + Chloramphenicol [extracellular space] + H+ [cytosol] + Phosphate [cytosol]
   Genes: k141_237_10

5. Formaldehyde extrusion pump (FALDep)
   Formaldehyde [cytosol] + H+ [periplasm] → Formaldehyde [extracellular space] + H+ [cytosol]
   Genes: k141_123_18 and k141_215_18

6. Formaldehyde extrusion  pp (FALDtpp2)
   Formaldehyde [cytosol] + H+ [periplasm] → Formaldehyde [periplasm] + H+ [cytosol]
   Genes: k141_108_19

7. Indole transport out via proton antiport  cytosolexternal (INDOLEt5)
   H+ [periplasm] + Indole [cytosol] → H+ [cytosol] + Indole [extracellular space]
   Genes: (k141_206_10 and k141_215_17 and k141_215_18) or (k141_88_28 and k141_88_29 and k141_88_30)

8. Indole transport out via proton antiport  periplasmexternal (INDOLEt6)
   H+ [periplasm] + Indole [periplasm] → H+ [cytosol] + Indole [extracellular space]
   Genes: (k141_206_10 and k141_215_17 and k141_215_18) or (k141_88_28 and k141_88_29 and k141_88_30)

9. M xylene  transport out via proton antiport  cytosolexternal (MXYLt5)
   H+ [periplasm] + M-Xylene [cytosol] → H+ [cytosol] + M-Xylene [extracellular space]
   Genes: (k141_206_10 and k141_215_17 and k141_215_18) or (k141_88_28 and k141_88_29 and k141_88_30)

10. M xylene transport out via proton antiport  periplasmexternal (MXYLt6)
   H+ [periplasm] + M-Xylene [periplasm] → H+ [cytosol] + M-Xylene [extracellular space]
   Genes: (k141_206_10 and k141_215_17 and k141_215_18) or (k141_88_28 and k141_88_29 and k141_88_30)

11. Phenylethanol extrusiont via ABC system (PEALtabc)
   ATP [cytosol] + H2O [cytosol] + Phenylethyl alcohol [cytosol] → ADP [cytosol] + H+ [cytosol] + Phenylethyl alcohol [extracellular space] + Phosphate [cytosol]
   Genes: k141_237_10

12. P xylene  transport out via proton antiport  cytosolexternal (PXYLt5)
   H+ [periplasm] + P-methyltoluene [cytosol] → H+ [cytosol] + P-methyltoluene [extracellular space]
   Genes: (k141_206_10 and k141_215_17 and k141_215_18) or (k141_88_28 and k141_88_29 and k141_88_30)

13. P xylene transport out via proton antiport  periplasmexternal (PXYLt6)
   H+ [periplasm] + P-methyltoluene [periplasm] → H+ [cytosol] + P-methyltoluene [extracellular space]
   Genes: (k141_206_10 and k141_215_17 and k141_215_18) or (k141_88_28 and k141_88_29 and k141_88_30)

14. Toluene  transport out via proton antiport  cytosolexternal (TOLt5)
   H+ [periplasm] + Toluene [cytosol] → H+ [cytosol] + Toluene [extracellular space]
   Genes: (k141_206_10 and k141_215_17 and k141_215_18) or (k141_88_28 and k141_88_29 and k141_88_30)

15. Toluene  transport out via proton antiport  cytosolperiplasm (TOLt7)
   H+ [periplasm] + Toluene [cytosol] → H+ [cytosol] + Toluene [periplasm]
   Genes: k141_224_40

16. Toluene transport out via proton antiport  periplasmexternal (TOLt6)
   H+ [periplasm] + Toluene [periplasm] → H+ [cytosol] + Toluene [extracellular space]
   Genes: (k141_206_10 and k141_215_17 and k141_215_18) or (k141_88_28 and k141_88_29 and k141_88_30)

17. Tetracycline transport via TtgABC  system (TTRCYCt5)
   H+ [periplasm] + Tetracycline [cytosol] → H+ [cytosol] + Tetracycline [extracellular space]
   Genes: (k141_206_10 and k141_215_17 and k141_215_18) or (k141_88_28 and k141_88_29 and k141_88_30)

18. Tetracycline Efflux  MSF (TTRCYCt7pp)
   H+ [periplasm] + Tetracycline [cytosol] → H+ [cytosol] + Tetracycline [periplasm]
   Genes: k141_224_40